SRR9205963.asm1 (Gibbons-Lab/2021_microbiome_course_data): Nitrogen metabolism
Organism: an organism or community that the file does not name
5 reactions and 4 genes.
The model file names no subsystems; reactions are grouped by the subsystem or pathway that their identifiers have in BiGG, VMH, KEGG or MetaCyc, so a group may be only a fragment of its pathway.

1. Allantoinase, EC 3.5.2.5
   Allantoin + H2O → Allantoate + H+  (cytosol)
   Genes: k141_63_181

2. Glutamate dehydrogenase (NAD), EC 1.4.1.2, 1.4.1.3, 1.4.1.4
   L-Glutamate + H2O + Nicotinamide adenine dinucleotide ⇌ 2-Oxoglutarate + 2 H+ + Nicotinamide adenine dinucleotide - reduced + Ammonia  (cytosol)
   Genes: k141_33_1

3. Glycine cleavage system, cytosol, EC 1.4.4.2, 1.8.1.4, 2.1.2.10
   CO2 + 5,10-Methylenetetrahydrofolate + Nicotinamide adenine dinucleotide - reduced + Ammonium → Glycine + Nicotinamide adenine dinucleotide + 5,6,7,8-Tetrahydrofolate  (cytosol)
   Genes: k141_63_18

4. NADH:flavorubredoxin oxidoreductase, EC 1.7.1.14
   H+ + Nicotinamide adenine dinucleotide - reduced + 2 Nitric oxide → H2O + Nitrous oxide + Nicotinamide adenine dinucleotide  (cytosol)
   Genes: k141_71_51

5. Ureidoglycolate hydrolase, EC 3.5.1.116, 3.5.3.19
   H2O + 2 H+ + (-)-Ureidoglycolate → CO2 + Glyoxylate + 2 Ammonium  (cytosol)

Genes: k141_63_181, k141_33_1, k141_63_18, k141_71_51